Citric Acid Cycle in an organism or community that the file does not name
Subsystem of E. coli iJR904 (bioasp/meneco-pp), a genome-scale metabolic model of an organism or community that the file does not name. It holds 7 reactions.
The model file names no subsystems; reactions are grouped by the subsystem or pathway that their identifiers have in BiGG, VMH, KEGG or MetaCyc, so a group may be only a fragment of its pathway.

1. Citrate lyase (CITL), EC 4.1.3.6
   Citrate -> Acetate + Oxaloacetate  (cytosol)

2. Malate dehydrogenase (MDH), EC 1.1.1.299, 1.1.1.37
   mal-L + NAD+ <-> H+ + Oxaloacetate + NADH  (cytosol)

3. Fumarate reductase (FRD3), EC 1.3.99.1
   2-Demethylmenaquinol 8 + Fumarate -> Succinate + 2-Demethylmenaquinone 8  (cytosol)

4. Isocitrate dehydrogenase (NADP) (ICDHyr), EC 1.1.1.42
   Isocitrate + NADP+ <-> CO2 + 2-Oxoglutarate + NADPH  (cytosol)

5. Malate dehydrogenase (ubiquinone 8 as acceptor) (MDH2)
   mal-L + Ubiquinone-8 -> Ubiquinol-8 + Oxaloacetate  (cytosol)

6. Fumarate reductase (FRD2)
   Fumarate + Menaquinol 8 -> Succinate + Menaquinone 8  (cytosol)

7. Malate dehydrogenase (menaquinone 8 as acceptor) (MDH3)
   mal-L + Menaquinone 8 -> Menaquinol 8 + Oxaloacetate  (cytosol)